# Metabolic pathways - Acipenser ruthenus (sterlet) (part 12 of 14)
KEGG pathway arut01100
Organism: Acipenser ruthenus (sterlet) (Eukaryotes > Animals > Fishes > other Actinopterygii)
Derived from the reference map by orthology, which does not show that the pathway is active here.

## Further reactions
- Lactosylceramide sulfate <=> Gangliotriaosylceramide-II3 sulfate. Gangliotriaosylceramide-II3 sulfate + H2O <=> Lactosylceramide sulfate + N-Acetyl-D-galactosamine (R12963, EC 3.2.1.52). Catalysed by hexosaminidase: 117403737, 117428298, hexa, 117973441.
- Lactosylceramide <=> Lactosylceramide sulfate. Lactosylceramide sulfate + H2O <=> Lactosylceramide + Sulfate (R12961, EC 3.1.6.8). Catalysed by arylsulfatase A: arsa, 117419653.
- Glutathione <=> Cys-Gly. Glutathione + H2O <=> Cys-Gly + L-Glutamate (R00494, EC 3.4.19.13). Catalysed by gamma-glutamyltranspeptidase / glutathione hydrolase: 117397973, 117417348, 117431331; gamma-glutamyltranspeptidase / glutathione hydrolase / leukotriene-C4 hydrolase: 117427104, 117427105, 117427913, 117963061, 117973375, 117973376.
- Cys-Gly <=> Glycine + L-Cysteine. Cys-Gly + H2O <=> L-Cysteine + Glycine (R00899, EC 3.4.11.1, 3.4.11.2). Catalysed by leucyl aminopeptidase: 117397928, 117966440; aminopeptidase N: 117427674, 117428366, 117429155, 117429197; cytosol aminopeptidase: lap3 (117408846).
- Glutathione <=> (5-L-Glutamyl)-L-amino acid. Glutathione + L-Amino acid <=> Cys-Gly + (5-L-Glutamyl)-L-amino acid (R01262, EC 2.3.2.2). Catalysed by gamma-glutamyltranspeptidase / glutathione hydrolase: 117397973, 117417348, 117431331; gamma-glutamyltranspeptidase / glutathione hydrolase / leukotriene-C4 hydrolase: 117427104, 117427105, 117427913, 117963061, 117973375, 117973376.
- (5-L-Glutamyl)-L-amino acid <=> 5-Oxoproline. (5-L-Glutamyl)-L-amino acid <=> 5-Oxoproline + L-Amino acid (R03749, EC 4.3.2.9). Catalysed by gamma-glutamylcyclotransferase: 117399772.
- Glutathione <=> R-S-Glutathione. RX + Glutathione <=> Halide + R-S-Glutathione (R03522, EC 2.5.1.18). Catalysed by glutathione S-transferase: 117399310, 117400949, 117402609, 117411442, 117413152, 117413931, 117414788, 117414988, 117416825, 117420119, mgst2 (117421098), 117425695, 117426452, 117426514, 117427960, 117428446, 117435381, 117965953; prostaglandin-H2 D-isomerase / glutathione transferase: 117408430; glutathione S-transferase kappa 1: gstk1 (117425255); glutathione S-transferase P: 117408499, 117421255; glutathione transferase: lancl1 (117413263).
- R-S-Glutathione <=> R-S-Cysteinylglycine. R-S-Glutathione + H2O <=> R-S-Cysteinylglycine + L-Glutamate (R03916, EC 2.3.2.2). Catalysed by gamma-glutamyltranspeptidase / glutathione hydrolase: 117397973, 117417348, 117431331; gamma-glutamyltranspeptidase / glutathione hydrolase / leukotriene-C4 hydrolase: 117427104, 117427105, 117427913, 117963061, 117973375, 117973376.
- R-S-Cysteinylglycine <=> S-Substituted L-cysteine. R-S-Cysteinylglycine + H2O <=> S-Substituted L-cysteine + Glycine (R04951, EC 3.4.11.1, 3.4.11.2). Catalysed by leucyl aminopeptidase: 117397928, 117966440; aminopeptidase N: 117427674, 117428366, 117429155, 117429197; cytosol aminopeptidase: lap3.
- S-Substituted L-cysteine <=> S-Substituted N-acetyl-L-cysteine. Acetyl-CoA + S-Substituted L-cysteine <=> CoA + S-Substituted N-acetyl-L-cysteine (R04950, EC 2.3.1.80). Catalysed by N-acetyltransferase 8: 117408398, 117420953, 117421097.
- Glutathione disulfide <=> Glutathione. 2 Glutathione + NADP+ <=> Glutathione disulfide + NADPH + H+ (R00115, EC 1.8.1.7). Catalysed by glutathione reductase (NADPH): gsr (117420639).
- Glutathione <=> 5-Oxoproline + Cys-Gly. Glutathione <=> Cys-Gly + 5-Oxoproline (R11861, EC 4.3.2.7). Catalysed by glutathione-specific gamma-glutamylcyclotransferase: chac2 (117402542), 117410968, 117422127, 117424241.
- Glutathione disulfide <=> Glutathione. Hydrogen peroxide + 2 Glutathione <=> Glutathione disulfide + 2 H2O (R00274, EC 1.11.1.9). Catalysed by glutathione peroxidase: gpx8 (117408748), 117413243, 117413501, 117417253, gpx9 (117418344), 117421909, 117431336.
- Glutathione disulfide <=> Glutathione. Insulin + 2 Glutathione <=> Reduced insulin + Glutathione disulfide (R02824, EC 1.8.4.2). Catalysed by protein-disulfide reductase (glutathione): 117411960, 117416607.
- Glutathione disulfide <=> Glutathione. Lipid hydroperoxide + 2 Glutathione <=> Lipid + Glutathione disulfide + 2 H2O (R03167, EC 1.11.1.12). Catalysed by phospholipid-hydroperoxide glutathione peroxidase: 117428936, 117966230.
- Glutathione disulfide <=> Glutathione. Protein dithiol + Glutathione disulfide <=> Protein disulfide + 2 Glutathione (R03915, EC 1.8.4.2). Catalysed by protein-disulfide reductase (glutathione): 117411960, 117416607.
- Glutathione disulfide <=> Glutathione. 2 Glutathione + ROOH <=> Glutathione disulfide + H2O + ROH (R12578, EC 1.11.1.27). Catalysed by peroxiredoxin 6: 117413647, prdx6.
- Lc4Cer <=> 3'-isoLM1. CMP-N-acetylneuraminate + Lc4Cer <=> CMP + 3'-isoLM1 (R06153, EC 2.4.3.6). Catalysed by N-acetyllactosaminide alpha-2,3-sialyltransferase (sialyltransferase 6): 117412657, 117416617; beta-galactoside alpha-2,3-sialyltransferase (sialyltransferase 4C): 117397221, 117397414.
- Lc4Cer <=> IV2Fuc-Lc4Cer. GDP-L-fucose + Lc4Cer <=> GDP + IV2Fuc-Lc4Cer (R06156, EC 2.4.1.69). Catalysed by galactoside 2-L-fucosyltransferase 1/2: 117411838, 117414304, 117414310, 117414311, 117414321, 117962737, 117971578.
- Lc4Cer <=> (Gal)3 (Glc)1 (GlcNAc)1 (Cer)1. UDP-D-galactose + Lc4Cer <=> UDP + G00038 (R06169, EC 2.4.1.87). Catalysed by N-acetyllactosaminide 3-alpha-galactosyltransferase: 117396907, 117422694, 117422696, 117422697, 117964722, 117974010, 117974011.
- (Gal)3 (Glc)1 (GlcNAc)1 (Cer)1 <=> Type IB glycolipid. GDP-L-fucose + G00038 <=> GDP + Type IB glycolipid (R06170, EC 2.4.1.69). Catalysed by galactoside 2-L-fucosyltransferase 1/2: 117411838, 117414304, 117414310, 117414311, 117414321, 117962737, 117971578.
- Paragloboside <=> nLc5Cer. UDP-N-acetyl-D-glucosamine + Paragloboside <=> UDP + nLc5Cer (R05975, EC 2.4.1.149). Catalysed by N-acetyllactosaminide beta-1,3-N-acetylglucosaminyltransferase: 117398706, 117402572, b3gnt2b (117410464), 117962367; beta-1,3-N-acetylglucosaminyltransferase 3: 117401222, 117966163, 117966195, 117966263, 117966282, 117966310, 117968039, 117972057; beta-1,3-N-acetylglucosaminyltransferase 4: 117408932, 117426602, 117428273.
- nLc5Cer <=> nLc6Cer. UDP-D-galactose + nLc5Cer <=> UDP + nLc6Cer (R06033, EC 2.4.1.-). Catalysed by beta-1,4-galactosyltransferase 1: b4galt1l, 117420622; beta-1,4-galactosyltransferase 3: b4galt3, 117405342, 117433631, 117434004, 117972931; beta-1,4-galactosyltransferase 4: 117405908, 117972656.
- nLc6Cer <=> (Gal)3 (Glc)1 (GlcNAc)3 (Cer)1. UDP-N-acetyl-D-glucosamine + nLc6Cer <=> UDP + G00077 (R06189, EC 2.4.1.150). Catalysed by N-acetyllactosaminide beta-1,6-N-acetylglucosaminyltransferase: 117394963.
- Paragloboside <=> IV3Gala-nLc4-Cer. UDP-D-galactose + Paragloboside <=> UDP + IV3Gala-nLc4-Cer (R05978, EC 2.4.1.87). Catalysed by N-acetyllactosaminide 3-alpha-galactosyltransferase: 117396907, 117422694, 117422696, 117422697, 117964722, 117974010, 117974011.
- IV3Gala-nLc4-Cer <=> Type II B antigen. GDP-L-fucose + IV3Gala-nLc4-Cer <=> GDP + Type II B antigen (R06027, EC 2.4.1.-). Catalysed by galactoside 2-L-fucosyltransferase 1/2: 117411838, 117414304, 117414310, 117414311, 117414321, 117962737, 117971578.
- Paragloboside <=> IV2Fuc-nLc4Cer. GDP-L-fucose + Paragloboside <=> GDP + IV2Fuc-nLc4Cer (R06024, EC 2.4.1.69). Catalysed by galactoside 2-L-fucosyltransferase 1/2: 117411838, 117414304, 117414310, 117414311, 117414321, 117962737, 117971578.
- IV2Fuc-nLc4Cer <=> III3,IV2Fuc-nLc4Cer. GDP-L-fucose + IV2Fuc-nLc4Cer <=> GDP + III3,IV2Fuc-nLc4Cer (R06095, EC 2.4.1.152, 2.4.1.-). Catalysed by 4-galactosyl-N-acetylglucosaminide 3-alpha-L-fucosyltransferase: 117403347, 117411608; galactoside alpha-1,3-fucosyltransferase 4: 117962451, 117972914.
- Paragloboside <=> III3Fuc-nLc4Cer. GDP-L-fucose + Paragloboside <=> GDP + III3Fuc-nLc4Cer (R06025, EC 2.4.1.152, 2.4.1.-). Catalysed by 4-galactosyl-N-acetylglucosaminide 3-alpha-L-fucosyltransferase: 117403347, 117411608; galactoside alpha-1,3-fucosyltransferase 4: 117962451, 117972914.
- Paragloboside <=> PX2. UDP-N-acetyl-D-galactosamine + Paragloboside <=> UDP + PX2 (R11378, EC 2.4.1.79). Catalysed by galactosylgalactosylglucosylceramide beta-D-acetylgalactosaminyltransferase: 117416799, 117423202.
- Dolichyl diphosphate <=> Dolichyl phosphate. Dolichyl diphosphate + H2O <=> Dolichyl phosphate + Orthophosphate (R01004, EC 3.6.1.43). Catalysed by dolichyldiphosphatase: 117396865, 117422688.
- Peptide <=> L-Proline. Peptide + H2O <=> L-Proline + Peptide (R00135, EC 3.4.11.5). Catalysed by cytosol aminopeptidase: lap3.
- Pyridoxal <=> Pyridoxal phosphate. Pyridoxal phosphate + H2O <=> Pyridoxal + Orthophosphate (R00173, EC 3.1.3.74). Catalysed by pyridoxal phosphatase: 117404012, 117973261; pyridoxal phosphate phosphatase PHOSPHO2: 117413964, phospho2.
- P1,P3-Bis(5'-adenosyl) triphosphate <=> ADP. P1,P3-Bis(5'-adenosyl) triphosphate + H2O <=> ADP + AMP (R00187, EC 3.6.1.29). Catalysed by bis(5'-adenosyl)-triphosphatase: 117412539, 117413947; ectonucleotide pyrophosphatase/phosphodiesterase family member 4: 117402317, 117411568.
- 4-Hydroxy-2-oxoglutarate <=> Glyoxylate. 4-Hydroxy-2-oxoglutarate <=> Pyruvate + Glyoxylate (R00470, EC 4.1.3.16). Catalysed by 4-hydroxy-2-oxoglutarate aldolase: hoga1.
- L-Asparagine <=> L-Aspartate. L-Asparagine + H2O <=> L-Aspartate + Ammonia (R00485, EC 3.5.1.1). Catalysed by L-asparaginase / beta-aspartyl-peptidase: asrgl1 (117402939), si:dkey-103j14.5 (117410374).
- L-Asparagine <=> L-Aspartate. ATP + L-Aspartate + L-Glutamine + H2O <=> AMP + Diphosphate + L-Asparagine + L-Glutamate (R00578, EC 6.3.5.4). Catalysed by asparagine synthase (glutamine-hydrolysing): 117399858, 117972256.
- ITP <=> IDP. ITP + H2O <=> IDP + Orthophosphate (R00719, EC 3.6.1.5). Catalysed by apyrase: 117394970, 117396691, 117400003, 117415221, entpd1, 117964668.
- IDP <=> IMP. IDP + H2O <=> IMP + Orthophosphate (R00961, EC 3.6.1.5, 3.6.1.6). Catalysed by apyrase: 117394970, 117396691, 117400003, 117415221, entpd1, 117964668; ectonucleoside triphosphate diphosphohydrolase 5/6: 117403244, 117410722, 117412059, 117422041; soluble calcium-activated nucleotidase 1: 117423361, cant1a; ectonucleoside triphosphate diphosphohydrolase 4: 117397948, 117962499.
- ITP <=> IMP. ITP + H2O <=> IMP + Diphosphate (R00720, EC 3.6.1.66). Catalysed by XTP/dITP diphosphohydrolase: itpa, 117970169.
- ITP <=> IDP. ATP + IDP <=> ADP + ITP (R00722, EC 2.7.4.6). Catalysed by nucleoside-diphosphate kinase: 117405620, 117407003, nme6, nme4, 117423585, 117423587, 117424533, 117424534, nme3, 117431785; adenylate/nucleoside-diphosphate kinase: ak9.
- Ethanol <=> Acetaldehyde. Ethanol + NADP+ <=> Acetaldehyde + NADPH + H+ (R00746, EC 1.1.1.2). Catalysed by alcohol dehydrogenase (NADP+): 117403625, 117403919, 117410631, 117416450.
- Ethanol <=> Acetaldehyde. Ethanol + NAD+ <=> Acetaldehyde + NADH + H+ (R00754, EC 1.1.1.1). Catalysed by S-(hydroxymethyl)glutathione dehydrogenase / alcohol dehydrogenase: 117408703, 117420552, 117420553, 117420700, 117420756, 117421376, 117962758, 117972433.
- D-Sorbitol <=> D-Fructose. D-Sorbitol + NAD+ <=> D-Fructose + NADH + H+ (R00875, EC 1.1.1.14). Catalysed by L-iditol 2-dehydrogenase: 117428429, 117429135.
- beta-Alanyl-L-arginine <=> beta-Alanine. ATP + L-Arginine + beta-Alanine <=> ADP + Orthophosphate + beta-Alanyl-L-arginine (R00912, EC 6.3.2.11). Catalysed by carnosine synthase: 117409973, 117410067, 117410068, 117966719, 117966722, 117968602, 117970752.
- P1,P4-Bis(5'-uridyl) tetraphosphate <=> UTP. P1,P4-Bis(5'-uridyl) tetraphosphate + H2O <=> UTP + UMP (R00969, EC 3.6.1.17). Catalysed by bis(5'-nucleosidyl)-tetraphosphatase: 117403958, 117962531.
- Dolichyl phosphate D-mannose <=> GDP-mannose + Dolichyl phosphate. GDP-mannose + Dolichyl phosphate <=> GDP + Dolichyl phosphate D-mannose (R01009, EC 2.4.1.83). Catalysed by dolichol-phosphate mannosyltransferase: 117431356; dolichol phosphate-mannose biosynthesis regulatory protein: 117973856.
- D-Ribose <=> D-Ribose 5-phosphate. ATP + D-Ribose <=> ADP + D-Ribose 5-phosphate (R01051, EC 2.7.1.15). Catalysed by ribokinase: rbks (117402448).
- ADP-ribose <=> D-Ribose 5-phosphate. ADP-ribose + H2O <=> AMP + D-Ribose 5-phosphate (R01054, EC 3.6.1.13, 3.6.1.53). Catalysed by manganese-dependent ADP-ribose/CDP-alcohol diphosphatase: adprm (117423255), 117424544; ADP-ribose diphosphatase / 8-oxo-dGDP phosphatase / ADP-D-ribose pyrophosphorylase: 117415728, 117419430.
- Histamine <=> L-Histidine. L-Histidine <=> Histamine + CO2 (R01167, EC 4.1.1.22). Catalysed by histidine decarboxylase: 117428518, 117429746.
- P1,P4-Bis(5'-guanosyl) tetraphosphate <=> GTP. P1,P4-Bis(5'-guanosyl) tetraphosphate + H2O <=> GTP + GMP (R01232, EC 3.6.1.17). Catalysed by bis(5'-nucleosidyl)-tetraphosphatase: 117403958, 117962531.
- 2-Oxosuccinamate <=> Oxaloacetate. 2-Oxosuccinamate + H2O <=> Oxaloacetate + Ammonia (R00348, EC 3.5.1.3). Catalysed by omega-amidase: nit2.
- Acyl-[acyl-carrier protein] <=> trans-2,3-Dehydroacyl-[acyl-carrier protein]. Acyl-[acyl-carrier protein] + NADP+ <=> trans-2,3-Dehydroacyl-[acyl-carrier protein] + NADPH + H+ (R01404, EC 1.3.1.-). Catalysed by fatty acid synthase, animal type: 117423032, 117424309; mitochondrial enoyl-[acyl-carrier protein] reductase / trans-2-enoyl-CoA reductase: mecr.
- D-Xylose <=> D-Xylonolactone. D-Xylose + NADP+ <=> D-Xylonolactone + NADPH + H+ (R01430, EC 1.1.1.179). Catalysed by dihydrodiol dehydrogenase / D-xylose 1-dehydrogenase (NADP): 117429242, 117963168.
- D-Xylose <=> Xylitol. Xylitol + NADP+ <=> D-Xylose + NADPH + H+ (R01431, EC 1.1.1.21). Catalysed by aldehyde reductase: 117416154, 117416239.
- Cob(I)alamin <=> Cobamide coenzyme. ATP + Cob(I)alamin <=> Triphosphate + Cobamide coenzyme (R01492, EC 2.5.1.17). Catalysed by cob(I)alamin adenosyltransferase: 117426104, 117427824.
- Deoxycytidine <=> dCMP. dCMP + H2O <=> Deoxycytidine + Orthophosphate (R01664, EC 3.1.3.5, 3.1.3.89). Catalysed by 5'-nucleotidase: 117397890, 117402919, 117403507, 117403882, 117410691, 117413089, 117414032, nt5c2a, 117417896, 117418436, 117423126, 117432176, 117966131; 5'-deoxynucleotidase: 117402809, hddc2; 5'-nucleotidase: 117402404, 117410535.
- Deoxycytidine <=> dCMP. ATP + Deoxycytidine <=> ADP + dCMP (R01666, EC 2.7.1.74). Catalysed by deoxycitidine/deoxyadenosine/deoxyguanosine kinase: 117403605, 117403628, 117403945, 117404040, 117413166, 117431349, 117963217.
- Butanoic acid <=> Butanoyl-CoA. ATP + Butanoic acid + CoA <=> AMP + Diphosphate + Butanoyl-CoA (R01176, EC 6.2.1.2). Catalysed by medium-chain acyl-CoA synthetase: acsm3 (117418309).
- Pyridoxal <=> 4-Pyridoxate. Pyridoxal + Oxygen + H2O <=> 4-Pyridoxate + Hydrogen peroxide (R01709, EC 1.2.3.1). Catalysed by aldehyde oxidase: aox5.
- Pyridoxal <=> Pyridoxamine. Pyridoxamine + H2O + Oxygen <=> Pyridoxal + Ammonia + Hydrogen peroxide (R01710, EC 1.4.3.5). Catalysed by pyridoxamine 5'-phosphate oxidase: pnpo.
- Pyridoxal <=> Pyridoxine. Pyridoxine + Oxygen <=> Pyridoxal + Hydrogen peroxide (R01711, EC 1.4.3.5). Catalysed by pyridoxamine 5'-phosphate oxidase: pnpo.
- (R)-S-Lactoylglutathione <=> (R)-Lactate. (R)-S-Lactoylglutathione + H2O <=> Glutathione + (R)-Lactate (R01736, EC 3.1.2.6). Catalysed by hydroxyacylglutathione hydrolase: 117418568, 117431350.
- D-Sorbitol <=> alpha-D-Glucose. D-Sorbitol + NADP+ <=> alpha-D-Glucose + NADPH + H+ (R01787, EC 1.1.1.21). Catalysed by aldehyde reductase: 117416154, 117416239.
- Sedoheptulose <=> Sedoheptulose 7-phosphate. ATP + Sedoheptulose <=> ADP + Sedoheptulose 7-phosphate (R01844, EC 2.7.1.14). Catalysed by sedoheptulokinase: 117429522, 117430566.
- D-Glucosamine <=> D-Glucosamine 6-phosphate. ATP + D-Glucosamine <=> ADP + D-Glucosamine 6-phosphate (R01961, EC 2.7.1.1). Catalysed by hexokinase: 117397867, 117413428, 117416148, 117416149, hk1, hkdc1, 117971975.
- Histamine <=> Imidazole-4-acetaldehyde. Histamine + Oxygen + H2O <=> Imidazole-4-acetaldehyde + Ammonia + Hydrogen peroxide (R02150, EC 1.4.3.22). Catalysed by diamine oxidase: aoc1.
- Imidazole-4-acetaldehyde <=> Imidazole-4-acetate. Imidazole-4-acetaldehyde + NAD+ + H2O <=> Imidazole-4-acetate + NADH + H+ (R04065, EC 1.2.1.3). Catalysed by aldehyde dehydrogenase (NAD+): 117428087, 117428090, 117429553, 117429555, 117430942, 117973363; aldehyde dehydrogenase family 9 member A1: 117414144; aldehyde dehydrogenase family 7 member A1: 117409000, 117418586.
- Histamine <=> N-Methylhistamine. S-Adenosyl-L-methionine + Histamine <=> S-Adenosyl-L-homocysteine + N-Methylhistamine (R02155, EC 2.1.1.8). Catalysed by histamine N-methyltransferase: 117409074, 117409089.
- N-Methylhistamine <=> Methylimidazole acetaldehyde. N-Methylhistamine + H2O + Oxygen <=> Methylimidazole acetaldehyde + Ammonia + Hydrogen peroxide (R04674, EC 1.4.3.22, 1.4.3.4). Catalysed by monoamine oxidase: maoa, 117430315; diamine oxidase: aoc1.
- Methylimidazole acetaldehyde <=> Methylimidazoleacetic acid. Methylimidazole acetaldehyde + NAD+ + H2O <=> Methylimidazoleacetic acid + NADH + H+ (R04996, EC 1.2.1.5). Catalysed by aldehyde dehydrogenase (NAD(P)+): aldh3b1, 117427066, 117427609.
- 5alpha-Pregnane-3,20-dione <=> Progesterone. 5alpha-Pregnane-3,20-dione + NADP+ <=> Progesterone + NADPH + H+ (R02208, EC 1.3.1.22). Catalysed by 3-oxo-5-alpha-steroid 4-dehydrogenase 2: srd5a2a; 3-oxo-5-alpha-steroid 4-dehydrogenase 3 / polyprenol reductase: srd5a3.
- Prostaglandin H2 <=> Prostaglandin G2. Prostaglandin H2 + Acceptor + H2O <=> Prostaglandin G2 + Reduced acceptor (R00073, EC 1.14.99.1). Catalysed by prostaglandin-endoperoxide synthase 1: 117422616, 117964719; prostaglandin-endoperoxide synthase 2: ptgs2b (117413155), 117416604.
- Prostaglandin G2 <=> Arachidonate. Arachidonate + 2 Oxygen <=> Prostaglandin G2 (R01590, EC 1.14.99.1). Catalysed by prostaglandin-endoperoxide synthase 1: 117422616, 117964719; prostaglandin-endoperoxide synthase 2: ptgs2b, 117416604.
- Arachidonate <=> Phosphatidylcholine. Phosphatidylcholine + H2O <=> 1-Acyl-sn-glycero-3-phosphocholine + Arachidonate (R01317, EC 3.1.1.4). Catalysed by secretory phospholipase A2: pla2g12a, 117416146, 117417746, 117417874, 117426416, 117426656, 117427069, 117427776, 117427825, 117429341, 117430507, 117973341, pla2g10; phospholipase B1, membrane-associated: plb1, 117411207; cytosolic phospholipase A2: 117410163, 117413188, 117416518, 117421957, 117422516; calcium-independent phospholipase A2: pla2g6, 117965683; HRAS-like suppressor 3: 117398637, 117409858, 117967297, 117968528, 117970313.
- Arachidonate <=> 12(S)-HPETE. Arachidonate + Oxygen <=> 12(S)-HPETE (R01596, EC 1.13.11.31). Catalysed by arachidonate 12-lipoxygenase: 117426941.
- 12(S)-HPETE <=> Hepoxilin A3 (R07039, EC 5.4.4.7). Catalysed by hydroperoxy icosatetraenoate dehydratase/isomerase: 117396925.
- 12(S)-HPETE <=> Hepoxilin B3 (R07040, EC 5.4.4.7). Catalysed by hydroperoxy icosatetraenoate dehydratase/isomerase: 117396925.
- Arachidonate <=> 14,15-EET. Arachidonate + Oxygen + NADPH + H+ <=> 14,15-EET + NADP+ + H2O (R07048, EC 1.14.14.1). Catalysed by cytochrome P450 family 2 subfamily J: 117409945, 117417241.
- 14,15-EET <=> 14,15-DHET. 14,15-EET + H2O <=> 14,15-DHET (R07108, EC 3.3.2.10). Catalysed by soluble epoxide hydrolase / lipid-phosphate phosphatase: ephx2.
- Arachidonate <=> 11,12-EET. Arachidonate + Oxygen + NADPH + H+ <=> 11,12-EET + NADP+ + H2O (R07050, EC 1.14.14.1). Catalysed by cytochrome P450 family 2 subfamily J: 117409945, 117417241.
- 11,12-EET <=> 11,12-DHET. 11,12-EET + H2O <=> 11,12-DHET (R07109, EC 3.3.2.10). Catalysed by soluble epoxide hydrolase / lipid-phosphate phosphatase: ephx2.
- Arachidonate <=> 8,9-EET. Arachidonate + Oxygen + NADPH + H+ <=> 8,9-EET + NADP+ + H2O (R07051, EC 1.14.14.1). Catalysed by cytochrome P450 family 2 subfamily J: 117409945, 117417241.
- 8,9-EET <=> 8,9-DHET. 8,9-EET + H2O <=> 8,9-DHET (R07110, EC 3.3.2.10). Catalysed by soluble epoxide hydrolase / lipid-phosphate phosphatase: ephx2.
- Arachidonate <=> 5,6-EET. Arachidonate + Oxygen + NADPH + H+ <=> 5,6-EET + NADP+ + H2O (R07052, EC 1.14.14.1). Catalysed by cytochrome P450 family 2 subfamily J: 117409945, 117417241.
- 5,6-EET <=> 5,6-DHET. 5,6-EET + H2O <=> 5,6-DHET (R07111, EC 3.3.2.10). Catalysed by soluble epoxide hydrolase / lipid-phosphate phosphatase: ephx2.
- Arachidonate <=> 8(S)-HPETE. Arachidonate + Oxygen <=> 8(S)-HPETE (R07053, EC 1.13.11.-). Catalysed by arachidonate 15-lipoxygenase (second type) / 8-lipoxygenase (S-type): 117427044, 117968604.
- Prostaglandin H2 <=> Prostaglandin I2 (R02267, EC 5.3.99.4). Catalysed by prostacyclin synthase: 117416641, 117428392.
- Prostaglandin D2 <=> Prostaglandin H2. Prostaglandin H2 <=> Prostaglandin D2 (R02266, EC 5.3.99.2). Catalysed by prostaglandin-H2 D-isomerase: 117433562, 117433918, 117964789; prostaglandin-H2 D-isomerase / glutathione transferase: 117408430.
- Thromboxane A2 <=> Prostaglandin H2. Prostaglandin H2 <=> Thromboxane A2 (R02268, EC 5.3.99.5). Catalysed by thromboxane-A synthase: tbxas1 (117419838).
- Nicotinamide-beta-riboside <=> Nicotinamide. Nicotinamide-beta-riboside + Orthophosphate <=> Nicotinamide + alpha-D-Ribose 1-phosphate (R02294, EC 2.4.2.1). Catalysed by purine-nucleoside phosphorylase: 117398357, 117398895, 117421962, pnp6, 117433529, 117435561.
- Nicotinamide-beta-riboside <=> Nicotinamide D-ribonucleotide. Nicotinamide D-ribonucleotide + H2O <=> Nicotinamide-beta-riboside + Orthophosphate (R02323, EC 3.1.3.5). Catalysed by 5'-nucleotidase: 117397890, 117402919, 117403507, 117403882, 117410691, 117413089, 117414032, nt5c2a, 117417896, 117418436, 117423126, 117432176, 117966131; 5'-nucleotidase: 117402404, 117410535.
- Nicotinamide D-ribonucleotide <=> NAD+. NAD+ + H2O <=> AMP + Nicotinamide D-ribonucleotide (R00103, EC 3.6.1.22, 3.6.1.9). Catalysed by ectonucleotide pyrophosphatase/phosphodiesterase family member 1/3: 117394479, 117403254, 117411044; NAD+ diphosphatase: 117408771, nudt13, 117973237.
- Nicotinamide D-ribonucleotide <=> NAD+. ATP + Nicotinamide D-ribonucleotide <=> Diphosphate + NAD+ (R00137, EC 2.7.7.1, 2.7.7.18). Catalysed by nicotinamide mononucleotide adenylyltransferase: 117402516, 117416851, nmnat3, 117425808, 117963643.
- Nicotinamide D-ribonucleotide <=> Nicotinamide. Nicotinamide D-ribonucleotide + Diphosphate <=> Nicotinamide + 5-Phospho-alpha-D-ribose 1-diphosphate (R01271, EC 2.4.2.12). Catalysed by nicotinamide phosphoribosyltransferase: 117414206, nampt1 (117415973), 117419927, 117972040.
- Nicotinamide-beta-riboside <=> Nicotinamide D-ribonucleotide. ATP + Nicotinamide-beta-riboside <=> ADP + Nicotinamide D-ribonucleotide (R02324, EC 2.7.1.22). Catalysed by nicotinamide/nicotinate riboside kinase: 117401338, 117428565, 117428845, 117963210.
- Bilirubin <=> Bilirubin beta-diglucuronide. 2 UDP-glucuronate + Bilirubin <=> 2 UDP + Bilirubin beta-diglucuronide (R02389, EC 2.4.1.17). Catalysed by glucuronosyltransferase: 117401674, 117401702, 117404248, 117404458, 117404702, 117404704, 117407789, 117409418, 117411718, 117418529, 117426343, 117962598, 117971263.
- Bilirubin <=> Biliverdin. Bilirubin + NAD+ <=> Biliverdin + NADH + H+ (R02391, EC 1.3.1.24). Catalysed by biliverdin reductase: blvra (117435450); biliverdin reductase / flavin reductase: 117397815, 117415212.
- Bilirubin <=> Biliverdin. Bilirubin + NADP+ <=> Biliverdin + NADPH + H+ (R02393, EC 1.3.1.24). Catalysed by biliverdin reductase: blvra; biliverdin reductase / flavin reductase: 117397815, 117415212.
- Cysteamine <=> Hypotaurine. Cysteamine + Oxygen <=> Hypotaurine (R02467, EC 1.13.11.19). Catalysed by cysteamine dioxygenase: 117415303, 117418085.
- Deoxycytidine <=> Deoxyuridine. Deoxycytidine + H2O <=> Deoxyuridine + Ammonia (R02485, EC 3.5.4.5). Catalysed by cytidine deaminase: 117425344, 117426074, 117972137; cytidine deaminase: 117406705.
- Deoxyuridine <=> dUMP. ATP + Deoxyuridine <=> ADP + dUMP (R02099, EC 2.7.1.21). Catalysed by thymidine kinase: tk1, 117424521, 117424669, 117425387.
- Deoxyuridine <=> dUMP. dUMP + H2O <=> Deoxyuridine + Orthophosphate (R02102, EC 3.1.3.5, 3.1.3.89). Catalysed by 5'-nucleotidase: 117397890, 117402919, 117403507, 117403882, 117410691, 117413089, 117414032, nt5c2a, 117417896, 117418436, 117423126, 117432176, 117966131; 5'-deoxynucleotidase: 117402809, hddc2; 5'-nucleotidase: 117402404, 117410535.
- Deoxyuridine <=> Uracil. Deoxyuridine + Orthophosphate <=> Uracil + 2-Deoxy-D-ribose 1-phosphate (R02484, EC 2.4.2.3, 2.4.2.4, 2.4.2.1). Catalysed by uridine phosphorylase: 117399503, 117413938, 117427016; thymidine phosphorylase: tymp; purine-nucleoside phosphorylase: 117398357, 117398895, 117421962, pnp6, 117433529, 117435561.
- (R)-Lactaldehyde <=> Methylglyoxal. (R)-Lactaldehyde + NAD+ <=> Methylglyoxal + NADH + H+ (R02527, EC 1.1.1.79). Catalysed by glyoxylate/hydroxypyruvate reductase: 117420848, grhpra.
- (R)-S-Lactoylglutathione <=> Methylglyoxal. (R)-S-Lactoylglutathione <=> Glutathione + Methylglyoxal (R02530, EC 4.4.1.5). Catalysed by lactoylglutathione lyase: glo1 (117402289).
- Prostaglandin F2alpha <=> Prostaglandin E2. Prostaglandin F2alpha + NADP+ <=> Prostaglandin E2 + NADPH + H+ (R02581, EC 1.1.1.184, 1.1.1.189). Catalysed by carbonyl reductase 1: cbr1, cbr1l.
- Prostaglandin E2 <=> Prostaglandin H2. Prostaglandin H2 <=> Prostaglandin E2 (R02265, EC 5.3.99.3). Catalysed by microsomal prostaglandin-E synthase 2: 117396741, 117964674; microsomal prostaglandin-E synthase 1: 117396656, 117419288, 117422169, 117433636; cytosolic prostaglandin-E synthase: 117401102, 117966987.
- N-Trimethyl-2-aminoethylphosphonate <=> CMP-N-trimethyl-2-aminoethylphosphonate. CTP + N-Trimethyl-2-aminoethylphosphonate <=> Diphosphate + CMP-N-trimethyl-2-aminoethylphosphonate (R02590, EC 2.7.7.15). Catalysed by choline-phosphate cytidylyltransferase: 117406080, 117407490, 117417352, 117423511.
- CMP-N-trimethyl-2-aminoethylphosphonate <=> Diacylglyceryl-N-trimethyl-2-aminoethylphosphonate. CMP-N-trimethyl-2-aminoethylphosphonate + 1,2-Diacyl-sn-glycerol <=> CMP + Diacylglyceryl-N-trimethyl-2-aminoethylphosphonate (R04922, EC 2.7.8.2). Catalysed by diacylglycerol cholinephosphotransferase: 117415823, chpt1; choline/ethanolamine phosphotransferase: 117397021, 117427079.
- beta-D-Fructose 2,6-bisphosphate <=> beta-D-Fructose 6-phosphate. beta-D-Fructose 2,6-bisphosphate + H2O <=> beta-D-Fructose 6-phosphate + Orthophosphate (R02731, EC 3.1.3.46). Catalysed by 6-phosphofructo-2-kinase / fructose-2,6-biphosphatase 3: pfkfb3 (117415752), 117420055.
- beta-D-Fructose 6-phosphate <=> alpha-D-Glucose 6-phosphate. alpha-D-Glucose 6-phosphate <=> beta-D-Fructose 6-phosphate (R02740, EC 5.3.1.9). Catalysed by glucose-6-phosphate isomerase: 117424029, gpib.
- 2-Deoxy-D-ribose 1-phosphate <=> 2-Deoxy-D-ribose 5-phosphate (R02749, EC 5.4.2.7). Catalysed by phosphoglucomutase / phosphopentomutase: 117409595, 117420983.
- 2-Deoxy-D-ribose 5-phosphate <=> D-Glyceraldehyde 3-phosphate. 2-Deoxy-D-ribose 5-phosphate <=> D-Glyceraldehyde 3-phosphate + Acetaldehyde (R01066, EC 4.1.2.4). Catalysed by deoxyribose-phosphate aldolase: dera (117419471).
- 2-Deoxy-D-ribose 5-phosphate <=> Deoxyribose. 2-Deoxy-D-ribose 5-phosphate + ADP <=> Deoxyribose + ATP (R02750, EC 2.7.1.15). Catalysed by ribokinase: rbks.
- 3-Oxoacyl-[acyl-carrier protein] <=> (3R)-3-Hydroxyacyl-[acyl-carrier protein]. (3R)-3-Hydroxyacyl-[acyl-carrier protein] + NADP+ <=> 3-Oxoacyl-[acyl-carrier protein] + NADPH + H+ (R02767, EC 1.1.1.-). Catalysed by carbonyl reductase 4 / 3-oxoacyl-[acyl-carrier protein] reductase beta subunit: cbr4.
- (3R)-3-Hydroxyacyl-[acyl-carrier protein] <=> trans-2,3-Dehydroacyl-[acyl-carrier protein]. (3R)-3-Hydroxyacyl-[acyl-carrier protein] <=> trans-2,3-Dehydroacyl-[acyl-carrier protein] + H2O (R10208, EC 4.2.1.-). Catalysed by 3-hydroxyacyl-thioester dehydratase, animal type: 117964000.
- P1,P4-Bis(5'-xanthosyl) tetraphosphate <=> XTP. P1,P4-Bis(5'-xanthosyl) tetraphosphate + H2O <=> XTP + Xanthosine 5'-phosphate (R02805, EC 3.6.1.17). Catalysed by bis(5'-nucleosidyl)-tetraphosphatase: 117403958, 117962531.
- XTP <=> Xanthosine 5'-phosphate. XTP + H2O <=> Xanthosine 5'-phosphate + Diphosphate (R02720, EC 3.6.1.66). Catalysed by XTP/dITP diphosphohydrolase: itpa, 117970169.
- 21-Deoxycortisol <=> Cortisol. 21-Deoxycortisol + [Reduced NADPH---hemoprotein reductase] + Oxygen <=> Cortisol + [Oxidized NADPH---hemoprotein reductase] + H2O (R02838, EC 1.14.14.16). Catalysed by steroid 21-monooxygenase: 117433933, 117964830.
- 5-Hydroxyindoleacetaldehyde <=> Serotonin. Serotonin + H2O + Oxygen <=> 5-Hydroxyindoleacetaldehyde + Ammonia + Hydrogen peroxide (R02908, EC 1.4.3.4). Catalysed by monoamine oxidase: maoa, 117430315.
- Pantetheine <=> Pantetheine 4'-phosphate. ATP + Pantetheine <=> ADP + Pantetheine 4'-phosphate (R02971, EC 2.7.1.33). Catalysed by type II pantothenate kinase: 117408406, 117416053, 117418467, 117420808, 117431569.
- Pantetheine <=> Pantothenate. Pantetheine + H2O <=> Pantothenate + Cysteamine (R02973, EC 3.5.1.92). Catalysed by pantetheine hydrolase: 117410868.
- Leukotriene B4 <=> Leukotriene A4. Leukotriene A4 + H2O <=> Leukotriene B4 (R03057, EC 3.3.2.6). Catalysed by leukotriene-A4 hydrolase: 117414843, 117419638.
- Leukotriene A4 <=> 5(S)-HPETE. 5(S)-HPETE <=> Leukotriene A4 + H2O (R03058, EC 1.13.11.34). Catalysed by arachidonate 5-lipoxygenase: 117416027, alox5a (117417615).
